A KEGG organism pathway
Organism: Lactobacillus acidophilus NCFM (Prokaryotes > Bacteria > Bacilli > Lactobacillus)
Projected from a reference pathway through KEGG orthologs, so not all of it need apply to this organism.

Reaction sequence 1:
(1) Glycerone phosphate <=> D-Glyceraldehyde 3-phosphate. D-Glyceraldehyde 3-phosphate <=> Glycerone phosphate (R01015, EC 5.3.1.1). Catalysed by triosephosphate isomerase (TIM): LBA0700.
(2) D-Glyceraldehyde 3-phosphate <=> 3-Phospho-D-glyceroyl phosphate. D-Glyceraldehyde 3-phosphate + Orthophosphate + NAD+ <=> 3-Phospho-D-glyceroyl phosphate + NADH + H+ (R01061, EC 1.2.1.12). Catalysed by glyceraldehyde 3-phosphate dehydrogenase (phosphorylating): LBA0698.
(3) 3-Phospho-D-glyceroyl phosphate <=> 3-Phospho-D-glycerate. ATP + 3-Phospho-D-glycerate <=> ADP + 3-Phospho-D-glyceroyl phosphate (R01512, EC 2.7.2.3). Catalysed by phosphoglycerate kinase: LBA0699.
(4) 3-Phospho-D-glycerate <=> 2-Phospho-D-glycerate. 2-Phospho-D-glycerate <=> 3-Phospho-D-glycerate (R01518, EC 5.4.2.11). Catalysed by 2,3-bisphosphoglycerate-dependent phosphoglycerate mutase: LBA0185, LBA0341, LBA1065.
(5) 2-Phospho-D-glycerate <=> Phosphoenolpyruvate. 2-Phospho-D-glycerate <=> Phosphoenolpyruvate + H2O (R00658, EC 4.2.1.11). Catalysed by enolase 1/2/3: LBA0889.
(6) Phosphoenolpyruvate => Pyruvate. ATP + Pyruvate <=> ADP + Phosphoenolpyruvate (R00200, EC 2.7.1.40). Catalysed by pyruvate kinase: kpyK (LBA0957).

Reaction sequence 2:
(1) beta-D-Glucose 6-phosphate => D-Glucono-1,5-lactone 6-phosphate. beta-D-Glucose 6-phosphate + NADP+ <=> D-Glucono-1,5-lactone 6-phosphate + NADPH + H+ (R02736, EC 1.1.1.363, 1.1.1.49). Catalysed by glucose-6-phosphate 1-dehydrogenase: LBA0413. Alternatively: beta-D-Glucose 6-phosphate + NAD+ <=> D-Glucono-1,5-lactone 6-phosphate + NADH + H+ (R10907, EC 1.1.1.363). Catalysed by glucose-6-phosphate 1-dehydrogenase: LBA0413.
(2) D-Glucono-1,5-lactone 6-phosphate => 6-Phospho-D-gluconate. D-Glucono-1,5-lactone 6-phosphate + H2O <=> 6-Phospho-D-gluconate (R02035, EC 3.1.1.31). Catalysed by 6-phosphogluconolactonase: LBA0651.
(3) 6-Phospho-D-gluconate => D-Ribulose 5-phosphate. 6-Phospho-D-gluconate + NADP+ <=> D-Ribulose 5-phosphate + CO2 + NADPH + H+ (R01528, EC 1.1.1.44). Catalysed by 6-phosphogluconate dehydrogenase: LBA1973. Alternatively: 6-Phospho-D-gluconate + NAD+ <=> D-Ribulose 5-phosphate + CO2 + NADH + H+ (R10221, EC 1.1.1.343). Catalysed by 6-phosphogluconate dehydrogenase: LBA1973.

Reaction sequence 3:
(1) L-Serine => O-Acetyl-L-serine. L-Serine + Acetyl-CoA <=> O-Acetyl-L-serine + CoA (R00586, EC 2.3.1.30). Catalysed by serine O-acetyltransferase: metA (LBA1237).
(2) O-Acetyl-L-serine + Hydrogen sulfide => L-Cysteine. O-Acetyl-L-serine + Hydrogen sulfide <=> L-Cysteine + Acetate (R00897, EC 2.5.1.47). Catalysed by cysteine synthase: LBA1087, LBA1238.

Reaction sequence 4:
(1) Acetyl-CoA <=> Acetyl phosphate. Acetyl-CoA + Orthophosphate <=> CoA + Acetyl phosphate (R00230, EC 2.3.1.8). Catalysed by phosphate acetyltransferase: LBA0704.
(2) Acetyl phosphate <=> Acetate. ATP + Acetate <=> ADP + Acetyl phosphate (R00315, EC 2.7.2.1). Catalysed by acetate kinase: ackA (LBA0463), ackB (LBA0741), ackB (LBA1493), ackA (LBA1873).

Reaction sequence 5 (genes listed for only part of it):
(1) beta-D-Glucose 6-phosphate => D-Glucono-1,5-lactone 6-phosphate. Reaction R02736 (LBA0413), as in step 1 of reaction sequence 2. Alternatively: Reaction R10907 (LBA0413), as in step 1 of reaction sequence 2.
(2) D-Glucono-1,5-lactone 6-phosphate => 6-Phospho-D-gluconate. Reaction R02035 (LBA0651), as in step 2 of reaction sequence 2.
(3) 6-Phospho-D-gluconate => D-Ribulose 5-phosphate. Reaction R01528 (LBA1973), as in step 3 of reaction sequence 2. Alternatively: Reaction R10221 (LBA1973), as in step 3 of reaction sequence 2.
(4) D-Ribulose 5-phosphate <=> D-Xylulose 5-phosphate (R01529, EC 5.1.3.1). Catalysed by ribulose-phosphate 3-epimerase: LBA1315.
(5) From the product of step 3: D-Ribulose 5-phosphate <=> D-Ribose 5-phosphate. D-Ribose 5-phosphate <=> D-Ribulose 5-phosphate (R01056, EC 5.3.1.6). Catalysed by ribose 5-phosphate isomerase A: rpiA (LBA0588), LBA1174.
(6) D-Ribose 5-phosphate + D-Xylulose 5-phosphate <=> Sedoheptulose 7-phosphate + D-Glyceraldehyde 3-phosphate. Sedoheptulose 7-phosphate + D-Glyceraldehyde 3-phosphate <=> D-Ribose 5-phosphate + D-Xylulose 5-phosphate (R01641, EC 2.2.1.1). Catalysed by transketolase: LBA1489, LBA1490.
(7) Sedoheptulose 7-phosphate + D-Glyceraldehyde 3-phosphate <=> D-Erythrose 4-phosphate + D-Fructose 6-phosphate. Reaction R08575. No gene is listed for this step.
(8) D-Erythrose 4-phosphate + D-Xylulose 5-phosphate <=> D-Fructose 6-phosphate + D-Glyceraldehyde 3-phosphate. D-Fructose 6-phosphate + D-Glyceraldehyde 3-phosphate <=> D-Erythrose 4-phosphate + D-Xylulose 5-phosphate (R01067, EC 2.2.1.1). Catalysed by transketolase: LBA1489, LBA1490.
(9) D-Fructose 6-phosphate <=> alpha-D-Glucose 6-phosphate. alpha-D-Glucose 6-phosphate <=> D-Fructose 6-phosphate (R13199, EC 5.3.1.9). Catalysed by glucose-6-phosphate isomerase: LBA0752.
(10) alpha-D-Glucose 6-phosphate <=> beta-D-Glucose 6-phosphate (R02739, EC 5.3.1.9). Catalysed by glucose-6-phosphate isomerase: LBA0752.

Reaction sequence 6 (genes listed for only part of it):
(1) alpha-D-Glucose => alpha-D-Glucose 6-phosphate. Reaction R01786 or R02189 or R09085. No gene is listed for this step.
(2) alpha-D-Glucose 6-phosphate <=> D-Fructose 6-phosphate. Reaction R13199 (LBA0752), as in step 9 of reaction sequence 5.
(3) D-Fructose 6-phosphate => D-Fructose 1,6-bisphosphate. ATP + D-Fructose 6-phosphate <=> ADP + D-Fructose 1,6-bisphosphate (R00756, EC 2.7.1.11). Catalysed by 6-phosphofructokinase 1: LBA0956.
(4) D-Fructose 1,6-bisphosphate <=> Glycerone phosphate + D-Glyceraldehyde 3-phosphate (R01068, EC 4.1.2.13). Catalysed by fructose-bisphosphate aldolase, class II: fbaA (LBA1599).
(5) Glycerone phosphate <=> D-Glyceraldehyde 3-phosphate. Reaction R01015 (LBA0700), as in step 1 of reaction sequence 1.
(6) D-Glyceraldehyde 3-phosphate <=> 3-Phospho-D-glyceroyl phosphate. Reaction R01061 (LBA0698), as in step 2 of reaction sequence 1.
(7) 3-Phospho-D-glyceroyl phosphate <=> 3-Phospho-D-glycerate. Reaction R01512 (LBA0699), as in step 3 of reaction sequence 1.
(8) 3-Phospho-D-glycerate <=> 2-Phospho-D-glycerate. Reaction R01518 (LBA0185, LBA0341, LBA1065), as in step 4 of reaction sequence 1.
(9) 2-Phospho-D-glycerate <=> Phosphoenolpyruvate. Reaction R00658 (LBA0889), as in step 5 of reaction sequence 1.
(10) Phosphoenolpyruvate => Pyruvate. Reaction R00200 (kpyK), as in step 6 of reaction sequence 1.

Reaction sequence 7 (genes listed for only part of it):
(1) Phosphoenolpyruvate => Oxaloacetate. Orthophosphate + Oxaloacetate <=> H2O + Phosphoenolpyruvate + CO2 (R00345, EC 4.1.1.31). Catalysed by phosphoenolpyruvate carboxylase: LBA1092.
(2) Oxaloacetate <=> L-Aspartate. Reaction R00355. No gene is listed for this step.
(3) L-Aspartate <=> Oxaloacetate. Reaction R00355. No gene is listed for this step.
(4) Oxaloacetate => Phosphoenolpyruvate. ATP + Oxaloacetate <=> ADP + Phosphoenolpyruvate + CO2 (R00341, EC 4.1.1.49). Catalysed by phosphoenolpyruvate carboxykinase (ATP): LBA0466.

Further reactions:
* Fumarate <=> (S)-Malate. (S)-Malate <=> Fumarate + H2O (R01082, EC 4.2.1.2). Catalysed by fumarate hydratase, class II: LBA0907.
* Acetoacetyl-CoA <=> Acetyl-CoA. 2 Acetyl-CoA <=> CoA + Acetoacetyl-CoA (R00238, EC 2.3.1.9). Catalysed by acetyl-CoA C-acetyltransferase: thil (LBA0626).
* D-Erythrose 4-phosphate + Glycerone phosphate => Sedoheptulose 1,7-bisphosphate. Sedoheptulose 1,7-bisphosphate <=> Glycerone phosphate + D-Erythrose 4-phosphate (R01829, EC 4.1.2.13). Catalysed by fructose-bisphosphate aldolase, class II: fbaA.
* Glycine => L-Serine. 5,10-Methylenetetrahydrofolate + Glycine + H2O <=> Tetrahydrofolate + L-Serine (R00945, EC 2.1.2.1). Catalysed by glycine hydroxymethyltransferase: glyA (LBA0261).
* Formate + Tetrahydrofolate => 10-Formyltetrahydrofolate. Tetrahydrofolate + Formate + ATP <=> ADP + Orthophosphate + 10-Formyltetrahydrofolate (R00943, EC 6.3.4.3). Catalysed by formate--tetrahydrofolate ligase: purU (LBA1153), LBA1562.
* 10-Formyltetrahydrofolate => 5,10-Methenyltetrahydrofolate. 5,10-Methenyltetrahydrofolate + H2O <=> 10-Formyltetrahydrofolate + H+ (R01655, EC 3.5.4.9). Catalysed by methylenetetrahydrofolate dehydrogenase (NADP+) / methenyltetrahydrofolate cyclohydrolase: folD (LBA1332).
* 5,10-Methenyltetrahydrofolate => 5,10-Methylenetetrahydrofolate. 5,10-Methylenetetrahydrofolate + NADP+ <=> 5,10-Methenyltetrahydrofolate + NADPH (R01220, EC 1.5.1.5). Catalysed by methylenetetrahydrofolate dehydrogenase (NADP+) / methenyltetrahydrofolate cyclohydrolase: folD.
* D-Ribose 5-phosphate <=> 5-Phospho-alpha-D-ribose 1-diphosphate. ATP + D-Ribose 5-phosphate <=> AMP + 5-Phospho-alpha-D-ribose 1-diphosphate (R01049, EC 2.7.6.1). Catalysed by ribose-phosphate pyrophosphokinase: LBA0131, prsA (LBA0224).
* alpha-D-Glucose 6-phosphate <=> beta-D-Fructose 6-phosphate (R02740, EC 5.3.1.9). Catalysed by glucose-6-phosphate isomerase: LBA0752.
* L-Serine => Ammonia + Pyruvate. L-Serine <=> Pyruvate + Ammonia (R00220, EC 4.3.1.17). Catalysed by L-serine dehydratase: sdhB (LBA1397), sdhA (LBA1398).
* D-Gluconic acid => 6-Phospho-D-gluconate. ATP + D-Gluconic acid <=> ADP + 6-Phospho-D-gluconate (R01737, EC 2.7.1.12). Catalysed by gluconokinase: LBA0354.
* Links beta-D-Glucose and D-Glucono-1,5-lactone. beta-D-Glucose + NAD+ <=> D-Glucono-1,5-lactone + NADH + H+ (R01520, EC 1.1.1.47). Catalysed by glucose 1-dehydrogenase: LBA1098.
* Links beta-D-Glucose and D-Glucono-1,5-lactone. beta-D-Glucose + NADP+ <=> D-Glucono-1,5-lactone + NADPH + H+ (R01521, EC 1.1.1.47). Catalysed by glucose 1-dehydrogenase: LBA1098.

Name of this pathway: Carbon metabolism - Lactobacillus acidophilus NCFM
KEGG pathway lac01200
Class: Pathway map

Carbon metabolism is the most basic aspect of life. This map presents an overall view of central carbon metabolism, where the number of carbons is shown for each compound denoted by a circle, excluding a cofactor (CoA, CoM, THF, or THMPT) that is replaced by an asterisk. The map contains carbon utilization pathways of glycolysis (map00010), pentose phosphate pathway (map00030), and citrate cycle (map00020), and six known carbon fixation pathways (map00710 and map00720) as well as some pathways of methane metabolism (map00680). The six carbon fixation pathways are: (1) reductive pentose phosphate cycle (Calvin cycle) in plants and cyanobacteria that perform oxygenic photosynthesis, (2) reductive citrate cycle in photosynthetic green sulfur bacteria and some chemolithoautotrophs, (3) 3-hydroxypropionate bi-cycle in photosynthetic green nonsulfur bacteria, two variants of 4-hydroxybutyrate pathways in Crenarchaeota called (4) hydroxypropionate-hydroxybutyrate cycle and (5) dicarboxylate-hydroxybutyrate cycle, and (6) reductive acetyl-CoA pathway in methanogenic bacteria.

Modules complete in this genome:
* Cysteine biosynthesis, serine => cysteine (M00021)
* Glycolysis, core module involving three-carbon compounds (M00002)
* PRPP biosynthesis, ribose-5P => PRPP (M00005)
* Pentose phosphate pathway, oxidative phase, glucose-6P => ribulose-5P (M00006)
* Phosphate acetyltransferase-acetate kinase pathway, acetyl-CoA => acetate (M00579)
